Cardiolipin Biosynthesis CL(8:0/18:0/20:0/a-25:0) (SMP0696574)

Organism: Rattus norvegicus
Category: Metabolite Pathway / Metabolic
Propagated by homology from SMP0239472

Summary
Cardiolipin (CL) is an important component of the inner mitochondrial membrane where it constitutes about 20% of the total lipid composition. It is essential for the optimal function of numerous enzymes that are involved in mitochondrial energy metabolism (Wikipedia). Cardiolipin biosynthesis occurs mainly in the mitochondria, but there also exists an alternative synthesis route for CDP-diacylglycerol that takes place in the endoplasmic reticulum. This second route may supplement this pathway. All membrane-localized enzymes are coloured dark green in the image. First, dihydroxyacetone phosphate (or glycerone phosphate) from glycolysis is used by the cytosolic enzyme glycerol-3-phosphate dehydrogenase [NAD(+)] to synthesize sn-glycerol 3-phosphate. Second, the mitochondrial outer membrane enzyme glycerol-3-phosphate acyltransferase esterifies an acyl-group to the sn-1 position of sn-glycerol 3-phosphate to form 1-acyl-sn-glycerol 3-phosphate (lysophosphatidic acid or LPA). Third, the enzyme 1-acyl-sn-glycerol-3-phosphate acyltransferase converts LPA into phosphatidic acid (PA or 1,2-diacyl-sn-glycerol 3-phosphate) by esterifying an acyl-group to the sn-2 position of the glycerol backbone. PA is then transferred to the inner mitochondrial membrane to continue cardiolipin synthesis. Fourth, magnesium-dependent phosphatidate cytidylyltransferase catalyzes the conversion of PA into CDP-diacylglycerol. Fifth, CDP-diacylglycerol--glycerol-3-phosphate 3-phosphatidyltransferase synthesizes phosphatidylglycerophosphate (PGP). Sixth, phosphatidylglycerophosphatase and protein-tyrosine phosphatase dephosphorylates PGP to form phosphatidylglycerol (PG). Last, cardiolipin synthase catalyzes the synthesis of cardiolipin by transferring a phosphatidyl group from a second CDP-diacylglycerol to PG. It requires a divalent metal cation cofactor.

References
PMID 15057822, PMID 22673903, PMID 15489334, PMID 15632090